One subsystem of AGORA2 Shigella dysenteriae 225 75, a genome-scale metabolic model of Shigella dysenteriae 225 75, version 2.01: 5 reactions and 3 genes.

- L-ascorbate-6-phosphate + H2O => 3-keto-L-gulonate-6-phosphate + H+ in the cytosol. L-ascorbate 6-phosphate lactonase (EC 3.1.1.-), encoded by BD80_RS02010.
- D-glucarate(2-) => 5-Dehydro-4-deoxy-D-glucarate + H2O in the cytosol. glucarate dehydratase (EC 4.2.1.40), encoded by BD80_RS07850.
- 5-Dehydro-4-deoxy-D-glucarate => 2-Hydroxy-3-oxopropanoate + Pyruvate in the cytosol. 5-dehydro-4-deoxyglucarate aldolase (EC 4.1.2.20), encoded by BD80_RS07500.
- 2-Hydroxy-3-oxopropanoate + Pyruvate <=> 2-Dehydro-3-deoxy-D-glucarate in the cytosol. 2-dehydro-3-deoxyglucarate aldolase (EC 4.1.2.20), encoded by BD80_RS07500.
- D-glucarate(2-) => 2-Dehydro-3-deoxy-D-glucarate + H2O in the cytosol. D-glucarate hydro-lyase (EC 4.2.1.40), encoded by BD80_RS07850.

Subsystem: Ascorbate and aldarate metabolism